Alanine and Aspartate Metabolism in Escherichia coli str. K-12 substr. MG1655
Subsystem of iJO1366_Atsumi2008 (zakandrewking/hindsight), a genome-scale metabolic model of Escherichia coli str. K-12 substr. MG1655. It holds 9 reactions and 12 genes.

reaction | equation | compartment | EC | gene rule | PMID
ALAR: Alanine racemase | L-Alanine <=> D-Alanine | cytosol | 5.1.1.1 | dadX or alr | -
DAAD: D-Amino acid dehydrogenase | H2O + D-Alanine + FAD => Pyruvate + FADH2 + Ammonium | cytosol | 1.4.99.1 | dadA | -
ALATA_L: L-alanine transaminase | 2-Oxoglutarate + L-Alanine <=> L-Glutamate + Pyruvate | cytosol | 2.6.1.2 | alaA or alaC | -
ASPTA: Aspartate transaminase | 2-Oxoglutarate + L-Aspartate <=> L-Glutamate + Oxaloacetate | cytosol | 2.6.1.1 | aspC | -
ASNNpp: L-asparaginase | L-Asparagine + H2O => L-Aspartate + Ammonium | periplasm | 3.5.1.1, 3.5.1.38, 3.5.5.4 | ansB | -
ASNN: L-asparaginase | L-Asparagine + H2O => L-Aspartate + Ammonium | cytosol | 3.5.1.1, 3.5.1.38, 3.5.5.4 | ansA or iaaA | -
ASNS1: Asparagine synthase (glutamine-hydrolysing) | H2O + ATP + L-Aspartate + L-Glutamine => L-Glutamate + Diphosphate + H+ + L-Asparagine + AMP | cytosol | 6.3.5.4 | asnB | -
ASNS2: Asparagine synthetase | ATP + L-Aspartate + Ammonium => L-Asparagine + Diphosphate + H+ + AMP | cytosol | 6.3.1.1, 6.3.5.4 | asnA | -
ASPT: L-aspartase | L-Aspartate => Fumarate + Ammonium | cytosol | 4.3.1.1 | aspA | -

Genes: dadX, alr, alaA, alaC, ansA, iaaA, ansB, asnB, asnA, aspA, aspC, dadA